AGORA2 Erysipelotrichaceae bacterium 2 2 44A: Vitamin B2 metabolism
Organism: Erysipelotrichaceae bacterium 2 2 44A
4 reactions and 3 genes.

1. GTP diphosphokinase, EC 2.7.6.5
   ATP + GTP -> AMP + Guanosine 3-diphosphate 5-triphosphate + H+  (cytosol)
   Genes: HMPREF9022_RS08640

2. 5-Nucleotidase (dTMP), EC 3.1.3.35, 3.1.3.5, 3.1.3.89
   H2O + NMN -> phosphate + N-Ribosylnicotinamide  (cytosol)
   Genes: HMPREF9022_RS07925

3. Riboflavin Kinase, EC 2.7.1.26
   ATP + Riboflavin -> ADP + FMN + H+  (cytosol)
   Genes: HMPREF9022_RS07905 and HMPREF9022_RS07905

4. FMN Adenylyltransferase, EC 2.7.7.2
   ATP + FMN + H+ -> FAD + Diphosphate  (cytosol)
   Genes: HMPREF9022_RS07905 and HMPREF9022_RS07905